MetaCyc:sucrose biosynthesis I (from photosynthesis) in Arabidopsis thaliana
Subsystem of Model Exported from COBRA Toolbox (emilpaulitz/PCM), a genome-scale metabolic model of Arabidopsis thaliana. It holds 7 reactions and 18 genes.

- H2O, water + Fructose 1,6-bisphosphate -> Orthophosphate + 2 H+, proton + D-Fructose 6-phosphate in the chloroplast. D-Fructose-1,6-bisphosphate 1-phosphohydrolase (EC 3.1.3.11), encoded by HCEF1 [At3g54050].
- NAD+ + Orthophosphate + Glyceraldehyde 3-phosphate <-> NADH + H+, proton + 3-Phospho-D-glyceroyl phosphate in the chloroplast. D-glyceraldehyde-3-phosphate:NAD+ oxidoreductase (phosphorylating) (EC 1.2.1.12, 1.2.1.59), encoded by GAPCP-2 [At1g16300] or GAPCP-1 [At1g79530].
- Fructose 1,6-bisphosphate <-> 4 H+, proton + Dihydroxyacetone phosphate + Glyceraldehyde 3-phosphate in the chloroplast. D-fructose-1,6-bisphosphate D-glyceraldehyde-3-phosphate-lyase (glycerone-phosphate-forming) (EC 4.1.2.13), encoded by PDE345 [At2g01140] or FBA1 [At2g21330] or FBA2 [At4g38970].
- Adenosine 5-triphosphate + 3-Phosphoglycerate <-> Adenosine 5-diphosphate + 3-Phospho-D-glyceroyl phosphate in the chloroplast. ATP:3-phospho-D-glycerate 1-phosphotransferase (EC 2.7.2.3), encoded by AT1G56190 [At1g56190] or PGK1 [At3g12780].
- alpha-D-Glucose 6-phosphate <-> D-Fructose 6-phosphate in the chloroplast. alpha-D-Glucose 6-phosphate ketol-isomerase (EC 5.3.1.9), encoded by PGI1 [At4g24620].
- UDP-Glucose + D-Fructose 6-phosphate -> Uridine diphosphate + H+, proton + Sucrose 6'-phosphate in the chloroplast. UDP-glucose:D-fructose-6-phosphate 2-alpha-D-glucosyltransferase (EC 2.4.1.14), encoded by Potri.018G124700 or Potri.018G025100 or Potri.006G064300 or Potri.017G057800 or Potri.013G095500 or Potri.001G317600. Evidence and GPR from Uniprot or BRENDA
- H2O, water + Sucrose 6'-phosphate -> Orthophosphate + 2 H+, proton + Sucrose in the chloroplast. sucrose-6F-phosphate phosphohydrolase (EC 3.1.3.24), encoded by Potri.006G199800 or Potri.008G013300 or Potri.016G066100. Evidence and GPR from Uniprot or BRENDA

Genes: HCEF1, GAPCP-2, GAPCP-1, PDE345, FBA1, FBA2, AT1G56190, PGK1, PGI1, Potri.006G199800, Potri.008G013300, Potri.016G066100, Potri.018G124700, Potri.018G025100, Potri.006G064300, Potri.017G057800, Potri.013G095500, Potri.001G317600